Leucine Biosynthesis (SMP0394818)

Organism: Succinivibrio dextrinosolvens H5
Category: Metabolite Pathway / Metabolic
Propagated by homology from SMP0000831

Description:
Leucine biosynthesis involves a five-step conversion process starting with the valine precursor 2-keto-isovalerate interacting with acetyl-CoA and water through a 2-isopropylmalate synthase resulting in Coenzyme A, hydrogen Ion and 2-isopropylmalic acid. The latter compound reacts with isopropylmalate isomerase which dehydrates the compound resulting in a Isopropylmaleate. This compound reacts with water through a isopropylmalate isomerase resulting in 3-isopropylmalate. This compound interacts with a NAD-driven D-malate / 3-isopropylmalate dehydrogenase results in 2-isopropyl-3-oxosuccinate. This compound interacts spontaneously with hydrogen resulting in the release of carbon dioxide and ketoleucine. Ketoleucine interacts in a reversible reaction with L-glutamic acid through a branched-chain amino-acid aminotransferase resulting in Oxoglutaric acid and L-leucine. L-leucine can then be exported outside the cytoplasm through a transporter: L-amino acid efflux transporter. In the final step, ketoleucine can be catalyzed to form L-leucine by branched-chain amino-acid aminotransferase (IlvE) and tyrosine aminotransferase (TryB). L-Glutamic acid can also be transformed into oxoglutaric acid by these two enzymes. Tyrosine aminotransferase can be suppressed by lecuine, and inhibited by 2-keto-isovarlerate and its end product, tyrosine. 2-ketoisocaproate can not be introduced if 2-keto-isovarlerate inhibit TyrB and IlvE is absent.